AGORA2 Salmonella enterica subsp enterica serovar Enteritidis str CDC 2010K 1791: Nucleotide salvage pathway
Organism: Salmonella enterica subsp enterica serovar Enteritidis str CDC 2010K 1791
4 reactions and 4 genes.

1. Adenine Phosphoribosyltransferase (ADPT), EC 2.4.2.7, 2.4.2.8
   Adenine + 5-Phospho-alpha-D-ribose 1-diphosphate -> AMP + Diphosphate  (cytosol)
   Genes: SEEE1791_RS44905

2. Guanine Phosphoribosyltransferase (GUAPRT), EC 2.4.2.22, 2.4.2.7, 2.4.2.8
   Guanine + 5-Phospho-alpha-D-ribose 1-diphosphate -> GMP + Diphosphate  (cytosol)
   Genes: SEEE1791_RS27600 or SEEE1791_RS45730

3. Hypoxanthine Phosphoribosyltransferase (Hypoxanthine) (HXPRT), EC 2.4.2.8
   Hypoxanthine + 5-Phospho-alpha-D-ribose 1-diphosphate -> IMP + Diphosphate  (cytosol)
   Genes: SEEE1791_RS27600

4. uracil phosphoribosyltransferase (UPPRT), EC 2.4.2.9
   5-Phospho-alpha-D-ribose 1-diphosphate + uracil -> Diphosphate + UMP  (cytosol)
   Genes: unknown gene and SEEE1791_RS38755

Genes: SEEE1791_RS44905, SEEE1791_RS27600, SEEE1791_RS45730, SEEE1791_RS38755